One subsystem of Lactobacillus plantarum strain RI-393 (Tjmoutinho/Lactobacillus), a genome-scale metabolic model of Lactiplantibacillus plantarum: 10 reactions and 15 genes.
The model file names no subsystems; reactions are grouped by the subsystem or pathway that their identifiers have in BiGG, VMH, KEGG or MetaCyc, so a group may be only a fragment of its pathway.

reaction | equation | compartment | EC | gene rule | PMID
ATP:alpha-D-glucose-1-phosphate adenylyltransferase | ATP + Glucose-1-phosphate <=> PPi + ADPglucose | cytosol | 2.7.7.27 | 1590_._620_._peg_._2570 and 1590_._620_._peg_._2571 | -
alpha,alpha-Trehalose:orthophosphate beta-D-glucosyltransferase | Phosphate + TRHL <=> D-Glucose + beta-D-Glucose 1-phosphate | cytosol | 2.4.1.64 | 1590_._620_._peg_._2273 or 1590_._620_._peg_._713 | -
Maltose:phosphate 1-beta-D-glucosyltransferase | Phosphate + Maltose <=> D-Glucose + beta-D-Glucose 1-phosphate | cytosol | 2.4.1.8 | 1590_._620_._peg_._2273 or 1590_._620_._peg_._713 | -
alpha,alpha-Trehalose-6-phosphate phosphoglucohydrolase | H2O + Trehalose 6-phosphate <=> D-Glucose + D-glucose-6-phosphate | cytosol | 3.2.1.122, 3.2.1.93 | 1590_._620_._peg_._1388 or 1590_._620_._peg_._647 | -
Maltodextrin glucosidase (maltotriose) | H2O + Amylotriose <=> D-Glucose + Maltose | cytosol | 2.4.1.8, 3.2.1.20 | 1590_._620_._peg_._703 or 1590_._620_._peg_._706 or 1590_._620_._peg_._720 | -
maltose glucohydrolase | H2O + Maltose => 2 D-Glucose | cytosol | 3.2.1.20 | (1590_._620_._peg_._703 or 1590_._620_._peg_._706 or 1590_._620_._peg_._720) or 1590_._620_._peg_._788 or 1590_._620_._peg_._94 | -
beta-D-Glucose 1-phosphate 1,6-phosphomutase | beta-D-Glucose 1-phosphate <=> beta-D-Glucose 6-phosphate | cytosol | 5.4.2.6 | (1590_._620_._peg_._2577 or 1590_._620_._peg_._2604) or (1590_._620_._peg_._2577 or 1590_._620_._peg_._2604) | -
cellobiose glucohydrolase | H2O + CELB => 2 beta-D-Glucose | cytosol | 3.2.1.21 | 1590_._620_._peg_._92 | -
3-phospho-D-glyceroyl-phosphate:alpha-D-glucose-1-phosphate 6-phosphotransferase | H+ + Glucose-1-phosphate + 1,3-Bisphospho-D-glycerate <=> 3-Phosphoglycerate + alpha-D-glucose-1,6-biphosphate | cytosol | 2.7.1.106 | 1590_._620_._peg_._2945 | -
cellobiose glucohydrolase | H2O + CELB => 2 D-Glucose | cytosol | 3.2.1.21, 3.2.1.74 | 1590_._620_._peg_._92 | -

Genes: 1590_._620_._peg_._703, 1590_._620_._peg_._706, 1590_._620_._peg_._720, 1590_._620_._peg_._788, 1590_._620_._peg_._94, 1590_._620_._peg_._2570, 1590_._620_._peg_._2571, 1590_._620_._peg_._2273, 1590_._620_._peg_._713, 1590_._620_._peg_._92, 1590_._620_._peg_._2945, 1590_._620_._peg_._2577, 1590_._620_._peg_._2604, 1590_._620_._peg_._1388, 1590_._620_._peg_._647

Subsystem: Starch and sucrose metabolism